# Cardiolipin Biosynthesis CL(18:4(6Z,9Z,12Z,15Z)/18:2(9Z,12Z)/16:0/22:5(4Z,7Z,10Z,13Z,16Z)) (SMP0660435)

Organism: Rattus norvegicus
Category: Metabolite Pathway / Metabolic

## Summary
Cardiolipin (CL) is an important component of the inner mitochondrial membrane where it constitutes about 20% of the total lipid composition. It is essential for the optimal function of numerous enzymes that are involved in mitochondrial energy metabolism (Wikipedia). Cardiolipin biosynthesis occurs mainly in the mitochondria, but there also exists an alternative synthesis route for CDP-diacylglycerol that takes place in the endoplasmic reticulum. This second route may supplement this pathway. All membrane-localized enzymes are coloured dark green in the image. First, dihydroxyacetone phosphate (or glycerone phosphate) from glycolysis is used by the cytosolic enzyme glycerol-3-phosphate dehydrogenase [NAD(+)] to synthesize sn-glycerol 3-phosphate. Second, the mitochondrial outer membrane enzyme glycerol-3-phosphate acyltransferase esterifies an acyl-group to the sn-1 position of sn-glycerol 3-phosphate to form 1-acyl-sn-glycerol 3-phosphate (lysophosphatidic acid or LPA). Third, the enzyme 1-acyl-sn-glycerol-3-phosphate acyltransferase converts LPA into phosphatidic acid (PA or 1,2-diacyl-sn-glycerol 3-phosphate) by esterifying an acyl-group to the sn-2 position of the glycerol backbone. PA is then transferred to the inner mitochondrial membrane to continue cardiolipin synthesis. Fourth, magnesium-dependent phosphatidate cytidylyltransferase catalyzes the conversion of PA into CDP-diacylglycerol. Fifth, CDP-diacylglycerol--glycerol-3-phosphate 3-phosphatidyltransferase synthesizes phosphatidylglycerophosphate (PGP). Sixth, phosphatidylglycerophosphatase and protein-tyrosine phosphatase dephosphorylates PGP to form phosphatidylglycerol (PG). Last, cardiolipin synthase catalyzes the synthesis of cardiolipin by transferring a phosphatidyl group from a second CDP-diacylglycerol to PG. It requires a divalent metal cation cofactor.

## References
PMID 15057822, PMID 22673903, PMID 15489334, PMID 15632090